A KEGG organism pathway
Organism: Halorubrum sp. 2020YC2 (Prokaryotes > Archaea > Methanobacteriota > Halorubrum)
The steps and any description are KEGG's general ones. This genome's genes are matched to them by orthology.

## Reactions
Succinate + Quinone => Fumarate + Hydroquinone. Quinone + Succinate <=> Hydroquinone + Fumarate (R02164, EC 1.3.5.1). Catalysed by succinate dehydrogenase flavoprotein subunit: KI388_10545, KI388_13180; succinate dehydrogenase iron-sulfur subunit: KI388_10550; succinate dehydrogenase cytochrome b subunit: sdhC (KI388_10560); succinate dehydrogenase membrane anchor subunit: KI388_10555.
Ubiquinone + NADH + H+ => Ubiquinol + NAD+. Ubiquinone + NADH + H+ + 4 H+ <=> Ubiquinol + NAD+ + 4 H+ (R11945, EC 7.1.1.2). Catalysed by NADH-quinone oxidoreductase subunit A: KI388_02205; NADH-quinone oxidoreductase subunit B: KI388_02210; NADH-quinone oxidoreductase subunit H: KI388_02220; NADH-quinone oxidoreductase subunit I: KI388_02225; NADH-quinone oxidoreductase subunit J: KI388_02230, KI388_02235; NADH-quinone oxidoreductase subunit K: nuoK (KI388_02240); NADH-quinone oxidoreductase subunit L: nuoL (KI388_02245); NADH-quinone oxidoreductase subunit M: KI388_02250; NADH-quinone oxidoreductase subunit N: KI388_02255; NADH-quinone oxidoreductase subunit C/D: KI388_02215.

## Other genes on the map
KI388_02385: FAD-dependent oxidoreductase [K03885; EC 1.6.5.9]
KI388_11255: heme o synthase [K02257; EC 2.5.1.141]
KI388_03580: cytochrome C oxidase subunit IV family protein [K02277; EC 7.1.1.9]
KI388_11215: b(o/a)3-type cytochrome-c oxidase subunit 1 [K02274; EC 7.1.1.9]
KI388_03530: cbb3-type cytochrome c oxidase subunit I [K15408; EC 7.1.1.9]
coxB (KI388_03525): cytochrome c oxidase subunit II [K02275; EC 7.1.1.9]
KI388_11220: cytochrome c oxidase subunit II [K02275; EC 7.1.1.9]
KI388_08570: COX15/CtaA family protein [K02259; EC 1.17.99.9]
KI388_14885: ATP synthase subunit A [K02117; EC 7.1.2.2, 7.2.2.1]
KI388_14890: V-type ATP synthase subunit B [K02118]
KI388_14875: V-type ATP synthase subunit C [K02119]
KI388_14910: V-type ATP synthase subunit D [K02120]
KI388_14870: V-type ATP synthase subunit E [K02121]
KI388_14880: V-type ATP synthase subunit F [K02122]
ahaH (KI388_14855): ATP synthase archaeal subunit H [K02107]
KI388_14860: V-type ATP synthase subunit I [K02123]
KI388_14865: hypothetical protein [K02124]
KI388_00235: inorganic diphosphatase [K01507; EC 3.6.1.1]

This pathway is Oxidative phosphorylation - Halorubrum sp. 2020YC2.
KEGG pathway hazz00190
Class: Metabolism > Energy metabolism

## Modules complete in this genome
Succinate dehydrogenase, prokaryotes (M00149)
Cytochrome c oxidase, prokaryotes (M00155)
V/A-type ATPase, prokaryotes (M00159)
